# Cardiolipin Biosynthesis CL(20:5(5Z,8Z,11Z,14Z,17Z)/18:2(9Z,12Z)/18:1(9Z)/18:1(9Z)) (SMP0243098)

Organism: Homo sapiens
Category: Metabolite Pathway / Metabolic

## Summary
Cardiolipin (CL) is an important component of the inner mitochondrial membrane where it constitutes about 20% of the total lipid composition. It is essential for the optimal function of numerous enzymes that are involved in mitochondrial energy metabolism (Wikipedia). Cardiolipin biosynthesis occurs mainly in the mitochondria, but there also exists an alternative synthesis route for CDP-diacylglycerol that takes place in the endoplasmic reticulum. This second route may supplement this pathway. All membrane-localized enzymes are coloured dark green in the image. First, dihydroxyacetone phosphate (or glycerone phosphate) from glycolysis is used by the cytosolic enzyme glycerol-3-phosphate dehydrogenase [NAD(+)] to synthesize sn-glycerol 3-phosphate. Second, the mitochondrial outer membrane enzyme glycerol-3-phosphate acyltransferase esterifies an acyl-group to the sn-1 position of sn-glycerol 3-phosphate to form 1-acyl-sn-glycerol 3-phosphate (lysophosphatidic acid or LPA). Third, the enzyme 1-acyl-sn-glycerol-3-phosphate acyltransferase converts LPA into phosphatidic acid (PA or 1,2-diacyl-sn-glycerol 3-phosphate) by esterifying an acyl-group to the sn-2 position of the glycerol backbone. PA is then transferred to the inner mitochondrial membrane to continue cardiolipin synthesis. Fourth, magnesium-dependent phosphatidate cytidylyltransferase catalyzes the conversion of PA into CDP-diacylglycerol. Fifth, CDP-diacylglycerol--glycerol-3-phosphate 3-phosphatidyltransferase synthesizes phosphatidylglycerophosphate (PGP). Sixth, phosphatidylglycerophosphatase and protein-tyrosine phosphatase dephosphorylates PGP to form phosphatidylglycerol (PG). Last, cardiolipin synthase catalyzes the synthesis of cardiolipin by transferring a phosphatidyl group from a second CDP-diacylglycerol to PG. It requires a divalent metal cation cofactor.

## Reactions among these elements
1. Dihydroxyacetone phosphate + NADH => Glycerol 3-phosphate + NAD; catalyst: Glycerol-3-phosphate dehydrogenase [NAD(+)], cytoplasmic (GPD1)
2. Eicosapentaenoyl-CoA + Glycerol 3-phosphate => Coenzyme A + LysoPA(20:5(5Z,8Z,11Z,14Z,17Z)/0:0); catalyst: Glycerol-3-phosphate acyltransferase (GPAM)

## Proteins
Glycerol-3-phosphate dehydrogenase [NAD(+)], cytoplasmic (GPD1, P21695); 1-Acyl-sn-glycerol-3-phosphate acyltransferase epsilon (AGPAT5, Q9NUQ2); Phosphatidate cytidylyltransferase 2 (CDS2, O95674); CDP-diacylglycerol--glycerol-3-phosphate 3-phosphatidyltransferase, mitochondrial (PGS1, Q32NB8); Phosphatidylglycerophosphatase and protein-tyrosine phosphatase 1 (PTPMT1, Q8WUK0); Cardiolipin synthase (CRLS1, Q9UJA2); Glycerol-3-phosphate acyltransferase

## Genes in the diagram
GPAM

## Metabolites
CDP-DG(18:1(9Z)/18:1(9Z)); Coenzyme A; Cytidine monophosphate; Cytidine triphosphate; Dihydroxyacetone phosphate; Eicosapentaenoyl-CoA; Glycerol 3-phosphate; Hydrogen Ion; Linoleoyl-CoA; LysoPA(20:5(5Z,8Z,11Z,14Z,17Z)/0:0); NAD; NADH; PA(20:5(5Z,8Z,11Z,14Z,17Z)/18:2(9Z,12Z)); PG(16:0/16:0); Phosphate; Pyrophosphate; Water

## References
PMID 16678169, PMID 21173190, PMID 22409430, PMID 16460752, PMID 24549054, PMID 7772607, PMID 14702039, PMID 17974005